Pyrimidine metabolism in an organism or community that the file does not name
Subsystem of GCF_964249425.1 (pascalaldo/bigg_models_data), a genome-scale metabolic model of an organism or community that the file does not name. It holds 19 reactions and 7 genes.
The model file names no subsystems; reactions are grouped by the subsystem or pathway that their identifiers have in BiGG, VMH, KEGG or MetaCyc, so a group may be only a fragment of its pathway.

1. DATP:uridine 5'-phosphotransferase, EC 2.7.1.48
   DATP + Uridine -> DADP + H+ + UMP  (cytosol)
   Genes: CLOINNGCF_964249425_13440

2. DCMP deaminase, EC 3.5.4.12
   DCMP + H2O + H+ -> DUMP + Ammonium  (cytosol)
   Genes: CLOINNGCF_964249425_05870 or CLOINNGCF_964249425_07260

3. DGTP:uridine 5'-phosphotransferase, EC 2.7.1.48
   DGTP + Uridine -> DGDP + H+ + UMP  (cytosol)
   Genes: CLOINNGCF_964249425_13440

4. DTTP:uridine 5'-phosphotransferase, EC 2.7.1.48
   DTTP + Uridine -> DTDP + H+ + UMP  (cytosol)
   Genes: CLOINNGCF_964249425_13440

5. Pyrimidine-nucleoside phosphorylase (cytosine), EC 2.4.2.2
   Cytosine + Alpha-D-Ribose 1-phosphate <-> Cytidine + Phosphate  (cytosol)
   Genes: CLOINNGCF_964249425_06875

6. DATP:cytidine 5'-phosphotransferase, EC 2.7.1.48
   Cytidine + DATP -> CMP + DADP + H+  (cytosol)
   Genes: CLOINNGCF_964249425_13440

7. DCTP:cytidine 5'-phosphotransferase, EC 2.7.1.48
   Cytidine + DCTP -> CMP + DCDP + H+  (cytosol)
   Genes: CLOINNGCF_964249425_13440

8. DGTP:cytidine 5'-phosphotransferase, EC 2.7.1.48
   Cytidine + DGTP -> CMP + DGDP + H+  (cytosol)
   Genes: CLOINNGCF_964249425_13440

9. DTTP:cytidine 5'-phosphotransferase, EC 2.7.1.48
   Cytidine + DTTP -> CMP + DTDP + H+  (cytosol)
   Genes: CLOINNGCF_964249425_13440

10. DUTP:cytidine 5'-phosphotransferase, EC 2.7.1.48
   Cytidine + DUTP <-> CMP + DUDP + H+  (cytosol)
   Genes: CLOINNGCF_964249425_13440

11. ITP:cytidine 5'-phosphotransferase, EC 2.7.1.48
   Cytidine + ITP -> CMP + H+ + IDP  (cytosol)
   Genes: CLOINNGCF_964249425_13440 or CLOINNGCF_964249425_14950

12. Pyruvate kinase(5), EC 2.7.1.40
   H+ + IDP + Phosphoenolpyruvate -> ITP + Pyruvate  (cytosol)
   Genes: CLOINNGCF_964249425_05305

13. Uridine kinase (ITP:Uridine), EC 2.7.1.48
   ITP + Uridine -> H+ + IDP + UMP  (cytosol)
   Genes: CLOINNGCF_964249425_13440 or CLOINNGCF_964249425_14950

14. UTP:cytidine 5'-phosphotransferase, EC 2.7.1.48
   Cytidine + UTP -> CMP + H+ + UDP  (cytosol)
   Genes: CLOINNGCF_964249425_13440

15. RNTR3_2
   CTP + Reduced FMN -> DCTP + FMN C17H19N4O9P + H2O  (cytosol)
   Genes: CLOINNGCF_964249425_09690

16. DCTP:uridine 5'-phosphotransferase, EC 2.7.1.48
   DCTP + Uridine -> DCDP + H+ + UMP  (cytosol)
   Genes: CLOINNGCF_964249425_13440

17. RNTR4_2
   Reduced FMN + UTP -> DUTP + FMN C17H19N4O9P + H2O  (cytosol)
   Genes: CLOINNGCF_964249425_09690

18. DUTP:uridine 5'-phosphotransferase, EC 2.7.1.48
   DUTP + Uridine -> DUDP + H+ + UMP  (cytosol)
   Genes: CLOINNGCF_964249425_13440

19. UTP:uridine 5'-phosphotransferase, EC 2.7.1.48
   Uridine + UTP -> H+ + UDP + UMP  (cytosol)
   Genes: CLOINNGCF_964249425_13440

Genes: CLOINNGCF_964249425_13440, CLOINNGCF_964249425_05870, CLOINNGCF_964249425_07260, CLOINNGCF_964249425_14950, CLOINNGCF_964249425_05305, CLOINNGCF_964249425_06875, CLOINNGCF_964249425_09690